One subsystem of EMBL GEMs Streptococcus gordonii str Challis substr CH1, a genome-scale metabolic model of Streptococcus gordonii str Challis substr CH1: 6 reactions and 4 genes.
The model file names no subsystems; reactions are grouped by the subsystem or pathway that their identifiers have in BiGG, VMH, KEGG or MetaCyc, so a group may be only a fragment of its pathway.

reaction | equation | compartment | EC | gene rule | PMID
R R  butanediol dehydrogenase | NAD+ + R R 2 3 Butanediol <=> H+ + NADH + R Acetoin | cytosol | 1.1.1.4 | WP_011999949.1 | -
Acetoin dehydrogenase | NAD+ + R Acetoin => H+ + NADH + Diacetyl | cytosol | 1.1.1.303 | WP_012000507.1 | -
Acetoin dehydrogenase | NADP+ + R Acetoin => H+ + NADPH + Diacetyl | cytosol | - | WP_012000507.1 | -
Butyrate kinase | ATP + Butyrate (n-C4:0) => ADP + Butanoyl phosphate | cytosol | 2.7.2.7 | - | -
Phosphate butyryltransferase | Butanoyl-CoA + Phosphate <=> CoA + Butanoyl phosphate | cytosol | 2.3.1.19 | WP_012000620.1 | -
HCO3 equilibration reaction | CO2 + H2O <=> H+ + Bicarbonate | cytosol | 4.2.1.1 | WP_008808198.1 (can also be spontaneous) | -

Genes: WP_012000507.1, WP_011999949.1, WP_008808198.1, WP_012000620.1

Subsystem: Butanoate metabolism